carveme_com (YunliEricHsieh/IMIC): Transport (part 30 of 31)
Organism: an organism or community that the file does not name
6352 reactions and 5093 genes.
The model file names no subsystems; reactions are grouped by the subsystem or pathway that their identifiers have in BiGG, VMH, KEGG or MetaCyc, so a group may be only a fragment of its pathway.

6031. MNXR105227_e2
   H+ [extracellular space] + MNXM174 [extracellular space] -> MNXM1 [cytosol_2] + MNXM174 [cytosol_2]
   Genes: HLX44_RS13775

6032. MNXR94683_e13
   MNXM90191 [extracellular space] -> MNXM90191 [cytosol_13]
   Genes: HLV40_RS06030

6033. MNXR94683_e13_r
   MNXM90191 [cytosol_13] -> MNXM90191 [extracellular space]
   Genes: none (spontaneous)

6034. MNXR94683_e5_r
   MNXM90191 [extracellular space] -> MNXM90191 [cytosol_5]
   Genes: HLX47_RS10400

6035. MNXR94683_e5
   MNXM90191 [cytosol_5] -> MNXM90191 [extracellular space]

6036. MNXR94683_e1_r
   MNXM90191 [extracellular space] -> MNXM90191 [cytosol_1]

6037. MNXR94683_e1
   MNXM90191 [cytosol_1] -> MNXM90191 [extracellular space]
   Genes: HLX43_00560

6038. MNXR94832_e13
   MNXM726800 [extracellular space] -> MNXM726800 [cytosol_13]

6039. MNXR94832_e13_r
   MNXM726800 [cytosol_13] -> MNXM726800 [extracellular space]

6040. MNXR97367_e13
   MNXM460 [extracellular space] -> MNXM460 [cytosol_13]
   Genes: HLV40_RS08395 or HLV40_RS12515 or HLV40_RS13775

6041. MNXR97367_e13_r
   MNXM460 [cytosol_13] -> MNXM460 [extracellular space]
   Genes: HLV40_RS05385 or HLV40_RS08235

6042. MNXR97367_e14
   MNXM460 [extracellular space] -> MNXM460 [cytosol_14]
   Genes: HLV39_RS08520

6043. MNXR97367_e14_r
   MNXM460 [cytosol_14] -> MNXM460 [extracellular space]
   Genes: HLV39_RS08520

6044. MNXR155840_e13
   MNXM1104802 [extracellular space] + H2O [cytosol_13] + MNXM3 [cytosol_13] -> MNXM1 [cytosol_13] + MNXM40333 [cytosol_13] + MNXM9 [cytosol_13] + MNXM1104802 [cytosol_13]
   Genes: HLV40_RS05240

6045. MNXR156004_e13
   D-Ornithine [extracellular space] + H2O [cytosol_13] + MNXM3 [cytosol_13] -> MNXM1 [cytosol_13] + MNXM40333 [cytosol_13] + MNXM9 [cytosol_13] + MNXM1148 [cytosol_13]
   Genes: HLV40_RS00770 or HLV40_RS11610

6046. MNXR153396_e13
   Deoxyribose [extracellular space] + H2O [cytosol_13] + MNXM3 [cytosol_13] -> MNXM1 [cytosol_13] + MNXM40333 [cytosol_13] + MNXM9 [cytosol_13] + MNXM731178 [cytosol_13]
   Genes: HLV40_RS01835

6047. MNXR156027_e13
   H2O [cytosol_13] + MNXM3 [cytosol_13] + MNXM1094430 [extracellular space] -> MNXM1 [cytosol_13] + MNXM40333 [cytosol_13] + MNXM9 [cytosol_13] + MNXM1094430 [cytosol_13]
   Genes: HLV40_RS05235

6048. MNXR188086_e13
   MNXM1101175 [extracellular space] + H2O [cytosol_13] + MNXM3 [cytosol_13] -> MNXM1 [cytosol_13] + MNXM40333 [cytosol_13] + MNXM9 [cytosol_13] + MNXM1101175 [cytosol_13]
   Genes: HLV40_RS02440

6049. MNXR190998_e13
   H+ [extracellular space] + MNXM1043 [extracellular space] + MNXM3 [cytosol_13] + MNXM727276 [cytosol_13] -> MNXM1 [cytosol_13] + MNXM11 [cytosol_13] + MNXM728294 [cytosol_13] + MNXM1092836 [cytosol_13]
   Genes: HLV40_RS03290

6050. MNXR191002_e13
   H+ [extracellular space] + Dodecanoate (n-C12:0) [extracellular space] + MNXM3 [cytosol_13] + MNXM727276 [cytosol_13] -> MNXM1 [cytosol_13] + MNXM11 [cytosol_13] + MNXM728294 [cytosol_13] + MNXM1104435 [cytosol_13]
   Genes: HLV40_RS03290

6051. MNXR191006_e13
   H+ [extracellular space] + MNXM314 [extracellular space] + MNXM3 [cytosol_13] + MNXM727276 [cytosol_13] -> MNXM1 [cytosol_13] + MNXM11 [cytosol_13] + MNXM728294 [cytosol_13] + MNXM1104283 [cytosol_13]
   Genes: HLV40_RS03290

6052. MNXR99149_e13
   H+ [extracellular space] + Tetradecenoate (n-C14:1) [extracellular space] + MNXM3 [cytosol_13] + MNXM727276 [cytosol_13] -> MNXM1 [cytosol_13] + MNXM11 [cytosol_13] + MNXM728294 [cytosol_13] + MNXM2290 [cytosol_13]
   Genes: HLV40_RS03290

6053. MNXR191010_e13
   H+ [extracellular space] + MNXM108 [extracellular space] + MNXM3 [cytosol_13] + MNXM727276 [cytosol_13] -> MNXM1 [cytosol_13] + MNXM11 [cytosol_13] + MNXM728294 [cytosol_13] + MNXM1106160 [cytosol_13]
   Genes: HLV40_RS03290

6054. MNXR191014_e13
   H+ [extracellular space] + Hexadecenoate (n-C16:1) [extracellular space] + MNXM3 [cytosol_13] + MNXM727276 [cytosol_13] -> MNXM1 [cytosol_13] + MNXM11 [cytosol_13] + MNXM728294 [cytosol_13] + MNXM1106135 [cytosol_13]
   Genes: HLV40_RS03290

6055. MNXR191018_e13
   H+ [extracellular space] + MNXM236 [extracellular space] + MNXM3 [cytosol_13] + MNXM727276 [cytosol_13] -> MNXM1 [cytosol_13] + MNXM11 [cytosol_13] + MNXM728294 [cytosol_13] + MNXM1104352 [cytosol_13]
   Genes: HLV40_RS03290

6056. MNXR157250_e13
   H+ [extracellular space] + MNXM739463 [extracellular space] + MNXM3 [cytosol_13] + MNXM727276 [cytosol_13] -> MNXM1 [cytosol_13] + MNXM11 [cytosol_13] + MNXM728294 [cytosol_13] + MNXM4868 [cytosol_13]
   Genes: HLV40_RS03290

6057. MNXR157251_e13
   H+ [extracellular space] + MNXM1094072 [extracellular space] + MNXM3 [cytosol_13] + MNXM727276 [cytosol_13] -> MNXM1 [cytosol_13] + MNXM11 [cytosol_13] + MNXM728294 [cytosol_13] + MNXM1094074 [cytosol_13]
   Genes: HLV40_RS03290

6058. MNXR157253_e13
   H+ [extracellular space] + MNXM1108069 [extracellular space] + MNXM3 [cytosol_13] + MNXM727276 [cytosol_13] -> MNXM1 [cytosol_13] + MNXM11 [cytosol_13] + MNXM728294 [cytosol_13] + MNXM735506 [cytosol_13]
   Genes: HLV40_RS03290

6059. MNXR99203_e13
   H+ [extracellular space] + MNXM3382 [extracellular space] + MNXM3 [cytosol_13] + MNXM727276 [cytosol_13] -> MNXM1 [cytosol_13] + MNXM11 [cytosol_13] + MNXM728294 [cytosol_13] + MNXM733470 [cytosol_13]
   Genes: HLV40_RS03290

6060. MNXR99204_e13
   H+ [extracellular space] + MNXM1653 [extracellular space] + MNXM3 [cytosol_13] + MNXM727276 [cytosol_13] -> MNXM1 [cytosol_13] + MNXM11 [cytosol_13] + MNXM728294 [cytosol_13] + MNXM1103616 [cytosol_13]
   Genes: HLV40_RS03290

6061. MNXR157257_e13
   H+ [extracellular space] + MNXM1093203 [extracellular space] + MNXM3 [cytosol_13] + MNXM727276 [cytosol_13] -> MNXM1 [cytosol_13] + MNXM11 [cytosol_13] + MNXM728294 [cytosol_13] + MNXM1093205 [cytosol_13]
   Genes: HLV40_RS03290

6062. MNXR191039_e13
   H+ [extracellular space] + MNXM750 [extracellular space] + MNXM3 [cytosol_13] + MNXM727276 [cytosol_13] -> MNXM1 [cytosol_13] + MNXM11 [cytosol_13] + MNXM728294 [cytosol_13] + MNXM1093479 [cytosol_13]
   Genes: HLV40_RS03290

6063. MNXR157259_e13
   H+ [extracellular space] + MNXM12480 [extracellular space] + MNXM3 [cytosol_13] + MNXM727276 [cytosol_13] -> MNXM1 [cytosol_13] + MNXM11 [cytosol_13] + MNXM728294 [cytosol_13] + MNXM1093438 [cytosol_13]
   Genes: HLV40_RS03290

6064. MNXR157260_e13
   H+ [extracellular space] + MNXM1093966 [extracellular space] + MNXM3 [cytosol_13] + MNXM727276 [cytosol_13] -> MNXM1 [cytosol_13] + MNXM11 [cytosol_13] + MNXM728294 [cytosol_13] + MNXM1093834 [cytosol_13]
   Genes: HLV40_RS03290

6065. MNXR157261_e13
   H+ [extracellular space] + MNXM1093971 [extracellular space] + MNXM3 [cytosol_13] + MNXM727276 [cytosol_13] -> MNXM1 [cytosol_13] + MNXM11 [cytosol_13] + MNXM728294 [cytosol_13] + MNXM1094026 [cytosol_13]
   Genes: HLV40_RS03290

6066. MNXR157262_e13
   H+ [extracellular space] + MNXM1093968 [extracellular space] + MNXM3 [cytosol_13] + MNXM727276 [cytosol_13] -> MNXM1 [cytosol_13] + MNXM11 [cytosol_13] + MNXM728294 [cytosol_13] + MNXM1094001 [cytosol_13]
   Genes: HLV40_RS03290

6067. MNXR157263_e13
   H+ [extracellular space] + MNXM1093967 [extracellular space] + MNXM3 [cytosol_13] + MNXM727276 [cytosol_13] -> MNXM1 [cytosol_13] + MNXM11 [cytosol_13] + MNXM728294 [cytosol_13] + MNXM1093997 [cytosol_13]
   Genes: HLV40_RS03290

6068. MNXR157264_e13
   H+ [extracellular space] + MNXM1093970 [extracellular space] + MNXM3 [cytosol_13] + MNXM727276 [cytosol_13] -> MNXM1 [cytosol_13] + MNXM11 [cytosol_13] + MNXM728294 [cytosol_13] + MNXM1094015 [cytosol_13]
   Genes: HLV40_RS03290

6069. MNXR157265_e13
   H+ [extracellular space] + MNXM1093969 [extracellular space] + MNXM3 [cytosol_13] + MNXM727276 [cytosol_13] -> MNXM1 [cytosol_13] + MNXM11 [cytosol_13] + MNXM728294 [cytosol_13] + MNXM1094013 [cytosol_13]
   Genes: HLV40_RS03290

6070. MNXR157266_e13
   H+ [extracellular space] + 6 acetylthiohexanoic acid [extracellular space] + MNXM3 [cytosol_13] + MNXM727276 [cytosol_13] -> MNXM1 [cytosol_13] + MNXM11 [cytosol_13] + MNXM728294 [cytosol_13] + MNXM1091996 [cytosol_13]
   Genes: HLV40_RS05760

6071. MNXR191426_e13
   Fe(III)dicitrate [extracellular space] + H2O [cytosol_13] + MNXM3 [cytosol_13] -> MNXM1 [cytosol_13] + MNXM40333 [cytosol_13] + MNXM9 [cytosol_13] + MNXM1107801 [cytosol_13]
   Genes: HLV40_RS05110

6072. MNXR99508_e13
   Fe(III)dicitrate [extracellular space] + H2O [cytosol_13] + MNXM3 [cytosol_13] -> MNXM1 [cytosol_13] + MNXM40333 [cytosol_13] + MNXM9 [cytosol_13] + 2 MNXM1107753 [cytosol_13] + MNXM726712 [cytosol_13]

6073. MNXR99542_e13
   H2O [cytosol_13] + MNXM3 [cytosol_13] + MNXM883 [cytosol_13] -> Enterochelin [extracellular space] + MNXM1 [cytosol_13] + MNXM40333 [cytosol_13] + MNXM9 [cytosol_13]

6074. MNXR99546_e13
   MNXM730707 [extracellular space] + H2O [cytosol_13] + MNXM3 [cytosol_13] -> MNXM1 [cytosol_13] + MNXM40333 [cytosol_13] + MNXM9 [cytosol_13] + MNXM730707 [cytosol_13]
   Genes: HLV40_RS05760

6075. MNXR152159_e13
   MNXM730514 [extracellular space] + H2O [cytosol_13] + MNXM3 [cytosol_13] -> MNXM1 [cytosol_13] + MNXM40333 [cytosol_13] + MNXM9 [cytosol_13] + MNXM730514 [cytosol_13]
   Genes: HLV40_RS10415 or HLV40_RS16440

6076. MNXR99873_e13
   MNXM367 [extracellular space] + H2O [cytosol_13] + MNXM3 [cytosol_13] -> MNXM1 [cytosol_13] + MNXM40333 [cytosol_13] + MNXM9 [cytosol_13] + MNXM367 [cytosol_13]
   Genes: HLV40_RS12990

6077. MNXR153695_e13
   Sn-Glycero-3-phosphoethanolamine [extracellular space] + H2O [cytosol_13] + MNXM3 [cytosol_13] -> MNXM1 [cytosol_13] + MNXM40333 [cytosol_13] + MNXM9 [cytosol_13] + MNXM1106082 [cytosol_13]
   Genes: HLV40_RS10215 and HLV40_RS10220 and HLV40_RS10225 and HLV40_RS10230

6078. MNXR99885_e13
   MNXM1106891 [extracellular space] + H2O [cytosol_13] + MNXM3 [cytosol_13] -> MNXM1 [cytosol_13] + MNXM40333 [cytosol_13] + MNXM9 [cytosol_13] + MNXM1106891 [cytosol_13]
   Genes: HLV40_RS10215 and HLV40_RS10220 and HLV40_RS10225 and HLV40_RS10230

6079. MNXR99887_e13
   MNXM1517 [extracellular space] + H2O [cytosol_13] + MNXM3 [cytosol_13] -> MNXM1 [cytosol_13] + MNXM40333 [cytosol_13] + MNXM9 [cytosol_13] + MNXM1517 [cytosol_13]
   Genes: HLV40_RS16165

6080. MNXR153699_e13
   MNXM741693 [extracellular space] + H2O [cytosol_13] + MNXM3 [cytosol_13] -> MNXM1 [cytosol_13] + MNXM40333 [cytosol_13] + MNXM9 [cytosol_13] + MNXM741693 [cytosol_13]
   Genes: HLV40_RS03690

6081. MNXR100236_e13
   D-Glucose [extracellular space] + H2O [cytosol_13] + MNXM3 [cytosol_13] -> MNXM1 [cytosol_13] + MNXM40333 [cytosol_13] + MNXM9 [cytosol_13] + MNXM1137670 [cytosol_13]
   Genes: HLV40_RS11630

6082. MNXR100258_e13
   L-Glutamine [extracellular space] + H2O [cytosol_13] + MNXM3 [cytosol_13] -> MNXM1 [cytosol_13] + MNXM40333 [cytosol_13] + MNXM9 [cytosol_13] + MNXM37 [cytosol_13]
   Genes: HLV40_RS11760

6083. MNXR100318_e13
   MNXM2527 [extracellular space] + H2O [cytosol_13] + MNXM3 [cytosol_13] -> MNXM1 [cytosol_13] + MNXM40333 [cytosol_13] + MNXM9 [cytosol_13] + MNXM2527 [cytosol_13]
   Genes: HLV40_RS09730

6084. MNXR100320_e13
   Glycerol 3-phosphate [extracellular space] + H2O [cytosol_13] + MNXM3 [cytosol_13] -> MNXM1 [cytosol_13] + MNXM40333 [cytosol_13] + MNXM9 [cytosol_13] + MNXM66 [cytosol_13]
   Genes: HLV40_RS10540 or (HLV40_RS15780 and HLV40_RS15785) or (HLV40_RS10540 and HLV40_RS15780 and HLV40_RS15785) or (HLV40_RS11155 and HLV40_RS15770 and HLV40_RS15785) or (HLV40_RS11155 and HLV40_RS15780 and HLV40_RS15785)

6085. MNXR157862_e13
   Gly-Cys [extracellular space] + H2O [cytosol_13] + MNXM3 [cytosol_13] -> MNXM40333 [cytosol_13] + MNXM9 [cytosol_13] + MNXM1093058 [cytosol_13]
   Genes: HLV40_RS09655

6086. MNXR157864_e13
   L glycinylglutamine [extracellular space] + H2O [cytosol_13] + MNXM3 [cytosol_13] -> MNXM1 [cytosol_13] + MNXM40333 [cytosol_13] + MNXM9 [cytosol_13] + MNXM1093067 [cytosol_13]
   Genes: HLV40_RS06690 and HLV40_RS06695 and HLV40_RS06700 and HLV40_RS06705

6087. MNXR157865_e13
   Gly-Gln [extracellular space] + H2O [cytosol_13] + MNXM3 [cytosol_13] -> MNXM1 [cytosol_13] + MNXM40333 [cytosol_13] + MNXM9 [cytosol_13] + MNXM1093059 [cytosol_13]
   Genes: HLV40_RS09905 or HLV40_RS12845

6088. MNXR157866_e13
   L glycinylglutamate [extracellular space] + H2O [cytosol_13] + MNXM3 [cytosol_13] -> MNXM1 [cytosol_13] + MNXM40333 [cytosol_13] + MNXM9 [cytosol_13] + MNXM1093068 [cytosol_13]
   Genes: HLV40_RS09870

6089. MNXR157867_e13
   Glycine-glycine-glutamine tripeptide [extracellular space] + H2O [cytosol_13] + MNXM3 [cytosol_13] -> MNXM1 [cytosol_13] + MNXM40333 [cytosol_13] + MNXM9 [cytosol_13] + MNXM1093069 [cytosol_13]
   Genes: HLV40_RS01545

6090. MNXR174970_e13
   Glycylglycine [extracellular space] + H2O [cytosol_13] + MNXM3 [cytosol_13] -> MNXM1 [cytosol_13] + MNXM40333 [cytosol_13] + MNXM9 [cytosol_13] + MNXM727715 [cytosol_13]
   Genes: HLV40_RS07695

6091. MNXR157873_e13
   Gly-Leu [extracellular space] + H2O [cytosol_13] + MNXM3 [cytosol_13] -> MNXM40333 [cytosol_13] + MNXM9 [cytosol_13] + MNXM1093060 [cytosol_13]
   Genes: HLV40_RS09870

6092. MNXR157878_e13
   L Glycinylmethionine [extracellular space] + H2O [cytosol_13] + MNXM3 [cytosol_13] -> MNXM1 [cytosol_13] + MNXM40333 [cytosol_13] + MNXM9 [cytosol_13] + MNXM1093070 [cytosol_13]
   Genes: HLV40_RS11660

6093. MNXR157879_e13
   Gly-Met [extracellular space] + H2O [cytosol_13] + MNXM3 [cytosol_13] -> MNXM1 [cytosol_13] + MNXM40333 [cytosol_13] + MNXM9 [cytosol_13] + MNXM1093061 [cytosol_13]
   Genes: HLV40_RS07430 or HLV40_RS13550

6094. MNXR157882_e13
   Glycylphenylalanine [extracellular space] + H2O [cytosol_13] + MNXM3 [cytosol_13] -> MNXM1 [cytosol_13] + MNXM40333 [cytosol_13] + MNXM9 [cytosol_13] + MNXM739788 [cytosol_13]
   Genes: HLV40_RS06690 and HLV40_RS06695 and HLV40_RS06700 and HLV40_RS06705

6095. MNXR157883_e13
   Gly-Phe [extracellular space] + H2O [cytosol_13] + MNXM3 [cytosol_13] -> MNXM40333 [cytosol_13] + MNXM9 [cytosol_13] + MNXM1093062 [cytosol_13]
   Genes: HLV40_RS07695

6096. MNXR157885_e13
   L glycinylserine [extracellular space] + H2O [cytosol_13] + MNXM3 [cytosol_13] -> MNXM1 [cytosol_13] + MNXM40333 [cytosol_13] + MNXM9 [cytosol_13] + MNXM1093071 [cytosol_13]
   Genes: HLV40_RS09870

6097. MNXR157889_e13
   Gly-Tyr [extracellular space] + H2O [cytosol_13] + MNXM3 [cytosol_13] -> MNXM40333 [cytosol_13] + MNXM9 [cytosol_13] + MNXM1093063 [cytosol_13]
   Genes: HLV40_RS15775

6098. MNXR158201_e13
   L histidinylglycine [extracellular space] + H2O [cytosol_13] + MNXM3 [cytosol_13] -> MNXM1 [cytosol_13] + MNXM40333 [cytosol_13] + MNXM9 [cytosol_13] + MNXM1093180 [cytosol_13]
   Genes: HLV40_RS07795 or HLV40_RS15725

6099. MNXR158204_e13
   L histidinylhistidine [extracellular space] + H2O [cytosol_13] + MNXM3 [cytosol_13] -> MNXM1 [cytosol_13] + MNXM40333 [cytosol_13] + MNXM9 [cytosol_13] + MNXM1093181 [cytosol_13]
   Genes: HLV40_RS05305 or HLV40_RS07930 or HLV40_RS09975 or HLV40_RS09960 or HLV40_RS09970 or HLV40_RS13535

6100. MNXR100644_e13
   L-Histidine [extracellular space] + H2O [cytosol_13] + MNXM3 [cytosol_13] -> MNXM1 [cytosol_13] + MNXM40333 [cytosol_13] + MNXM9 [cytosol_13] + MNXM1107769 [cytosol_13]
   Genes: HLV40_RS08695

6101. MNXR191962_e13
   H+ [extracellular space] + Hypoxanthine [extracellular space] -> MNXM1 [cytosol_13] + MNXM732487 [cytosol_13]
   Genes: HLV40_RS03115

6102. MNXR159169_e13
   Leucylleucine [extracellular space] + H2O [cytosol_13] + MNXM3 [cytosol_13] -> MNXM1 [cytosol_13] + MNXM729832 [cytosol_13] + MNXM40333 [cytosol_13] + MNXM9 [cytosol_13]
   Genes: HLV40_RS05305 or HLV40_RS07930 or HLV40_RS13535

6103. MNXR159494_e13
   Lysine-glutamine-glycine tripeptide [extracellular space] + H2O [cytosol_13] + MNXM3 [cytosol_13] -> MNXM1 [cytosol_13] + MNXM40333 [cytosol_13] + MNXM9 [cytosol_13] + MNXM1093318 [cytosol_13]
   Genes: HLV40_RS05305 or HLV40_RS05310 or HLV40_RS07930 or HLV40_RS13535

6104. MNXR145505_e13
   Maltoheptaose [extracellular space] + H2O [cytosol_13] + MNXM3 [cytosol_13] -> MNXM1 [cytosol_13] + MNXM40333 [cytosol_13] + MNXM9 [cytosol_13] + MNXM1104130 [cytosol_13]
   Genes: HLV40_RS06030

6105. MNXR188341_e13
   Maltohexaose [extracellular space] + H2O [cytosol_13] + MNXM3 [cytosol_13] -> MNXM1 [cytosol_13] + MNXM40333 [cytosol_13] + MNXM9 [cytosol_13] + MNXM1093344 [cytosol_13]
   Genes: HLV40_RS01055 and HLV40_RS01065

6106. MNXR188345_e13
   MNXM1104039 [extracellular space] + H2O [cytosol_13] + MNXM3 [cytosol_13] -> MNXM1 [cytosol_13] + MNXM40333 [cytosol_13] + MNXM9 [cytosol_13] + MNXM1104039 [cytosol_13]
   Genes: HLV40_RS06030

6107. MNXR188349_e13
   Maltotriose [extracellular space] + H2O [cytosol_13] + MNXM3 [cytosol_13] -> MNXM1 [cytosol_13] + MNXM40333 [cytosol_13] + MNXM9 [cytosol_13] + MNXM1104527 [cytosol_13]
   Genes: HLV40_RS01055 or HLV40_RS01065 or (HLV40_RS01060 and HLV40_RS06025) or (HLV40_RS06020 and HLV40_RS10230) or (HLV40_RS01065 and HLV40_RS06020 and HLV40_RS10230)

6108. MNXR188353_e13
   MNXM1104617 [extracellular space] + H2O [cytosol_13] + MNXM3 [cytosol_13] -> MNXM1 [cytosol_13] + MNXM40333 [cytosol_13] + MNXM9 [cytosol_13] + MNXM1104617 [cytosol_13]
   Genes: HLV40_RS13675 or (HLV40_RS00355 and HLV40_RS13675)

6109. MNXR174892_e13
   Maltose [extracellular space] + H2O [cytosol_13] + MNXM3 [cytosol_13] -> MNXM1 [cytosol_13] + MNXM40333 [cytosol_13] + MNXM9 [cytosol_13] + MNXM1106000 [cytosol_13]
   Genes: HLV40_RS01060

6110. MNXR189550_e13
   MNXM1106044 [extracellular space] + H2O [cytosol_13] + MNXM3 [cytosol_13] -> MNXM1 [cytosol_13] + MNXM40333 [cytosol_13] + MNXM9 [cytosol_13] + MNXM1106044 [cytosol_13]
   Genes: HLV40_RS15865

6111. MNXR101741_e13
   Methanesulfonate [extracellular space] + H2O [cytosol_13] + MNXM3 [cytosol_13] -> MNXM1 [cytosol_13] + MNXM40333 [cytosol_13] + MNXM9 [cytosol_13] + MNXM1485 [cytosol_13]
   Genes: HLV40_RS01265

6112. MNXR102304_e13
   H2O [cytosol_13] + MNXM3 [cytosol_13] + MNXM90509 [cytosol_13] -> 1,2-didodecanoyl-sn-glycerol 3-phosphate [extracellular space] + MNXM1 [cytosol_13] + MNXM40333 [cytosol_13] + MNXM9 [cytosol_13]
   Genes: HLV40_RS05180 or HLV40_RS13265

6113. MNXR145876_e13
   H2O [cytosol_13] + MNXM3 [cytosol_13] + MNXM737414 [cytosol_13] -> 1,2-ditetradecanoyl-sn-glycerol 3-phosphate [extracellular space] + MNXM1 [cytosol_13] + MNXM40333 [cytosol_13] + MNXM9 [cytosol_13]
   Genes: HLV40_RS03910 or HLV40_RS05180 or HLV40_RS13265

6114. MNXR102306_e13
   H2O [cytosol_13] + MNXM3 [cytosol_13] + MNXM90512 [cytosol_13] -> 1,2-ditetradec-7-enoyl-sn-glycerol 3-phosphate [extracellular space] + MNXM1 [cytosol_13] + MNXM40333 [cytosol_13] + MNXM9 [cytosol_13]
   Genes: HLV40_RS03910 or HLV40_RS05180 or HLV40_RS13265

6115. MNXR145879_e13
   H2O [cytosol_13] + MNXM3 [cytosol_13] + MNXM731668 [cytosol_13] -> 1,2-dihexadecanoyl-sn-glycerol 3-phosphate [extracellular space] + MNXM1 [cytosol_13] + MNXM40333 [cytosol_13] + MNXM9 [cytosol_13]
   Genes: HLV40_RS03910 or HLV40_RS05180 or HLV40_RS13265

6116. MNXR102308_e13
   H2O [cytosol_13] + MNXM3 [cytosol_13] + MNXM90510 [cytosol_13] -> 1,2-dihexadec-9-enoyl-sn-glycerol 3-phosphate [extracellular space] + MNXM1 [cytosol_13] + MNXM40333 [cytosol_13] + MNXM9 [cytosol_13]
   Genes: HLV40_RS03910 or HLV40_RS05180 or HLV40_RS13265

6117. MNXR145880_e13
   H2O [cytosol_13] + MNXM3 [cytosol_13] + MNXM737489 [cytosol_13] -> 1,2-dioctadecanoyl-sn-glycerol 3-phosphate [extracellular space] + MNXM1 [cytosol_13] + MNXM40333 [cytosol_13] + MNXM9 [cytosol_13]
   Genes: HLV40_RS13265

6118. MNXR102310_e13
   H2O [cytosol_13] + MNXM3 [cytosol_13] + MNXM90511 [cytosol_13] -> 1,2-dioctadec-11-enoyl-sn-glycerol 3-phosphate [extracellular space] + MNXM1 [cytosol_13] + MNXM40333 [cytosol_13] + MNXM9 [cytosol_13]

6119. MNXR102441_e13
   H2O [cytosol_13] + MNXM3 [cytosol_13] + MNXM733471 [cytosol_13] -> Phosphatidylethanolamine (didodecanoyl, n-C12:0) [extracellular space] + MNXM1 [cytosol_13] + MNXM40333 [cytosol_13] + MNXM9 [cytosol_13]
   Genes: HLV40_RS03910 or HLV40_RS05180 or HLV40_RS13265

6120. MNXR102442_e13
   H2O [cytosol_13] + MNXM3 [cytosol_13] + MNXM733473 [cytosol_13] -> MNXM733473 [extracellular space] + MNXM1 [cytosol_13] + MNXM40333 [cytosol_13] + MNXM9 [cytosol_13]
   Genes: HLV40_RS03910 or HLV40_RS05180 or HLV40_RS13265

6121. MNXR102443_e13
   H2O [cytosol_13] + MNXM3 [cytosol_13] + MNXM3693 [cytosol_13] -> Phosphatidylethanolamine (ditetradec-7-enoyl, n-C14:1) [extracellular space] + MNXM1 [cytosol_13] + MNXM40333 [cytosol_13] + MNXM9 [cytosol_13]
   Genes: HLV40_RS03910 or HLV40_RS05180 or HLV40_RS13265

6122. MNXR102444_e13
   H2O [cytosol_13] + MNXM3 [cytosol_13] + MNXM32178 [cytosol_13] -> MNXM32178 [extracellular space] + MNXM1 [cytosol_13] + MNXM40333 [cytosol_13] + MNXM9 [cytosol_13]
   Genes: HLV40_RS03910 or HLV40_RS05180 or HLV40_RS13265

6123. MNXR102445_e13
   H2O [cytosol_13] + MNXM3 [cytosol_13] + MNXM739592 [cytosol_13] -> Phosphatidylethanolamine (dihexadec-9enoyl, n-C16:1) [extracellular space] + MNXM1 [cytosol_13] + MNXM40333 [cytosol_13] + MNXM9 [cytosol_13]
   Genes: HLV40_RS03910 or HLV40_RS05180 or HLV40_RS13265

6124. MNXR145933_e13
   H2O [cytosol_13] + MNXM3 [cytosol_13] + MNXM733922 [cytosol_13] -> MNXM733922 [extracellular space] + MNXM1 [cytosol_13] + MNXM40333 [cytosol_13] + MNXM9 [cytosol_13]

6125. MNXR102459_e13
   H2O [cytosol_13] + MNXM3 [cytosol_13] + MNXM2150 [cytosol_13] -> MNXM2150 [extracellular space] + MNXM1 [cytosol_13] + MNXM40333 [cytosol_13] + MNXM9 [cytosol_13]

6126. MNXR160492_e13
   H2O [cytosol_13] + MNXM3 [cytosol_13] + MNXM1093929 [cytosol_13] -> MNXM1093929 [extracellular space] + MNXM1 [cytosol_13] + MNXM40333 [cytosol_13] + MNXM9 [cytosol_13]

6127. MNXR160497_e13
   MNXM660 [extracellular space] + H2O [cytosol_13] + MNXM3 [cytosol_13] -> MNXM1 [cytosol_13] + MNXM40333 [cytosol_13] + MNXM9 [cytosol_13] + MNXM660 [cytosol_13]
   Genes: HLV40_RS04120

6128. MNXR102516_e13
   H2O [cytosol_13] + MNXM3 [cytosol_13] + MNXM1771 [cytosol_13] -> Phosphatidylglycerol (didodecanoyl, n-C12:0) [extracellular space] + MNXM1 [cytosol_13] + MNXM40333 [cytosol_13] + MNXM9 [cytosol_13]
   Genes: HLV40_RS03910 or HLV40_RS05180 or HLV40_RS13265

6129. MNXR102517_e13
   H2O [cytosol_13] + MNXM3 [cytosol_13] + MNXM737417 [cytosol_13] -> Phosphatidylglycerol (ditetradecanoyl, n-C14:0) [extracellular space] + MNXM1 [cytosol_13] + MNXM40333 [cytosol_13] + MNXM9 [cytosol_13]
   Genes: HLV40_RS03910 or HLV40_RS05180 or HLV40_RS13265

6130. MNXR102518_e13
   H2O [cytosol_13] + MNXM3 [cytosol_13] + MNXM2029 [cytosol_13] -> Phosphatidylglycerol (ditetradec-7-enoyl, n-C14:1) [extracellular space] + MNXM1 [cytosol_13] + MNXM40333 [cytosol_13] + MNXM9 [cytosol_13]
   Genes: HLV40_RS03910 or HLV40_RS05180 or HLV40_RS13265

6131. MNXR145954_e13
   H2O [cytosol_13] + MNXM3 [cytosol_13] + MNXM734041 [cytosol_13] -> Phosphatidylglycerol (dihexadecanoyl, n-C16:0) [extracellular space] + MNXM1 [cytosol_13] + MNXM40333 [cytosol_13] + MNXM9 [cytosol_13]
   Genes: HLV40_RS03910 or HLV40_RS05180 or HLV40_RS13265

6132. MNXR145956_e13
   H2O [cytosol_13] + MNXM3 [cytosol_13] + MNXM739991 [cytosol_13] -> Phosphatidylglycerol (dihexadec-9-enoyl, n-C16:1) [extracellular space] + MNXM1 [cytosol_13] + MNXM40333 [cytosol_13] + MNXM9 [cytosol_13]
   Genes: HLV40_RS03910 or HLV40_RS05180 or HLV40_RS13265

6133. MNXR145958_e13
   H2O [cytosol_13] + MNXM3 [cytosol_13] + MNXM737492 [cytosol_13] -> Phosphatidylglycerol (dioctadecanoyl, n-C18:0) [extracellular space] + MNXM1 [cytosol_13] + MNXM40333 [cytosol_13] + MNXM9 [cytosol_13]
   Genes: HLV40_RS08565 or HLV40_RS09570

6134. MNXR102524_e13
   H2O [cytosol_13] + MNXM3 [cytosol_13] + MNXM731815 [cytosol_13] -> Phosphatidylglycerol (dioctadec-11-enoyl, n-C18:1) [extracellular space] + MNXM1 [cytosol_13] + MNXM40333 [cytosol_13] + MNXM9 [cytosol_13]
   Genes: HLV40_RS05250

6135. MNXR102550_e13
   H2O [cytosol_13] + MNXM3 [cytosol_13] + MNXM5266 [cytosol_13] -> Phosphatidylglycerophosphate (didodecanoyl, n-C12:0) [extracellular space] + MNXM1 [cytosol_13] + MNXM40333 [cytosol_13] + MNXM9 [cytosol_13]
   Genes: HLV40_RS03910 or HLV40_RS05180 or HLV40_RS13265

6136. MNXR102551_e13
   H2O [cytosol_13] + MNXM3 [cytosol_13] + MNXM5272 [cytosol_13] -> Phosphatidylglycerophosphate (ditetradecanoyl, n-C14:0) [extracellular space] + MNXM1 [cytosol_13] + MNXM40333 [cytosol_13] + MNXM9 [cytosol_13]
   Genes: HLV40_RS03910 or HLV40_RS05180 or HLV40_RS13265

6137. MNXR102552_e13
   H2O [cytosol_13] + MNXM3 [cytosol_13] + MNXM5271 [cytosol_13] -> MNXM5271 [extracellular space] + MNXM1 [cytosol_13] + MNXM40333 [cytosol_13] + MNXM9 [cytosol_13]
   Genes: HLV40_RS03910 or HLV40_RS05180 or HLV40_RS13265

6138. MNXR145974_e13
   H2O [cytosol_13] + MNXM3 [cytosol_13] + MNXM734044 [cytosol_13] -> Phosphatidylglycerophosphate (dihexadecanoyl, n-C16:0) [extracellular space] + MNXM1 [cytosol_13] + MNXM40333 [cytosol_13] + MNXM9 [cytosol_13]
   Genes: HLV40_RS03910 or HLV40_RS05180 or HLV40_RS13265

6139. MNXR145976_e13
   H2O [cytosol_13] + MNXM3 [cytosol_13] + MNXM739994 [cytosol_13] -> Phosphatidylglycerophosphate (dihexadec-9-enoyl, n-C16:1) [extracellular space] + MNXM1 [cytosol_13] + MNXM40333 [cytosol_13] + MNXM9 [cytosol_13]
   Genes: HLV40_RS03910 or HLV40_RS05180 or HLV40_RS13265

6140. MNXR145978_e13
   H2O [cytosol_13] + MNXM3 [cytosol_13] + MNXM739997 [cytosol_13] -> Phosphatidylglycerophosphate (dioctadecanoyl, n-C18:0) [extracellular space] + MNXM1 [cytosol_13] + MNXM40333 [cytosol_13] + MNXM9 [cytosol_13]
   Genes: HLV40_RS13655

6141. MNXR102558_e13
   H2O [cytosol_13] + MNXM3 [cytosol_13] + MNXM5269 [cytosol_13] -> Phosphatidylglycerophosphate (dioctadec-11-enoyl, n-C18:1) [extracellular space] + MNXM1 [cytosol_13] + MNXM40333 [cytosol_13] + MNXM9 [cytosol_13]
   Genes: HLV40_RS13655

6142. MNXR123979_e13
   L-Phenylalanine [extracellular space] + H2O [cytosol_13] + MNXM3 [cytosol_13] -> MNXM1 [cytosol_13] + MNXM40333 [cytosol_13] + MNXM9 [cytosol_13] + MNXM741664 [cytosol_13]
   Genes: HLV40_RS04375

6143. MNXR102637_e13
   MNXM741664 [cytosol_13] -> L-Phenylalanine [extracellular space]
   Genes: HLV40_RS06350

6144. MNXR146002_e13
   H+ [extracellular space] + L-Phenylalanine [extracellular space] -> MNXM1 [cytosol_13] + MNXM741664 [cytosol_13]
   Genes: HLV40_RS03345 or HLV40_RS08085 or (HLV40_RS03335 and HLV40_RS03340)

6145. MNXR123979_e5
   L-Phenylalanine [extracellular space] + H2O [cytosol_5] + MNXM3 [cytosol_5] -> MNXM1 [cytosol_5] + MNXM9 [cytosol_5] + MNXM40333 [cytosol_5] + MNXM741664 [cytosol_5]

6146. MNXR123979_e14
   L-Phenylalanine [extracellular space] + H2O [cytosol_14] + MNXM3 [cytosol_14] -> MNXM1 [cytosol_14] + MNXM9 [cytosol_14] + MNXM40333 [cytosol_14] + MNXM741664 [cytosol_14]

6147. MNXR123979_e3
   L-Phenylalanine [extracellular space] + H2O [cytosol_3] + MNXM3 [cytosol_3] -> MNXM1 [cytosol_3] + MNXM9 [cytosol_3] + MNXM40333 [cytosol_3] + MNXM741664 [cytosol_3]

6148. MNXR123979_e1
   L-Phenylalanine [extracellular space] + H2O [cytosol_1] + MNXM3 [cytosol_1] -> MNXM40333 [cytosol_1] + MNXM9 [cytosol_1] + MNXM1 [cytosol_1] + MNXM741664 [cytosol_1]

6149. MNXR146002_e1
   H+ [extracellular space] + L-Phenylalanine [extracellular space] -> MNXM1 [cytosol_1] + MNXM741664 [cytosol_1]

6150. MNXR102870_e13
   Phosphate [extracellular space] + H2O [cytosol_13] + MNXM3 [cytosol_13] -> MNXM1 [cytosol_13] + MNXM40333 [cytosol_13] + 2 MNXM9 [cytosol_13]
   Genes: HLV40_RS00340

6151. MNXR146130_e13
   L-Prolinylglycine [extracellular space] + H2O [cytosol_13] + MNXM3 [cytosol_13] -> MNXM1 [cytosol_13] + MNXM40333 [cytosol_13] + MNXM9 [cytosol_13] + MNXM739962 [cytosol_13]
   Genes: HLV40_RS14725

6152. MNXR162342_e13
   Proline-histidine-glutamine tripeptide [extracellular space] + H2O [cytosol_13] + MNXM3 [cytosol_13] -> MNXM1 [cytosol_13] + MNXM40333 [cytosol_13] + MNXM9 [cytosol_13] + MNXM1094047 [cytosol_13]
   Genes: HLV40_RS05305 or HLV40_RS06845 or HLV40_RS07930 or HLV40_RS13535 or HLV40_RS16595 or (HLV40_RS06855 and HLV40_RS06850 and HLV40_RS08665)

6153. MNXR104256_e13
   Salmochelin-S4-Fe-III [extracellular space] + H2O [cytosol_13] + MNXM3 [cytosol_13] -> MNXM1 [cytosol_13] + MNXM40333 [cytosol_13] + MNXM9 [cytosol_13] + MNXM146231 [cytosol_13]
   Genes: HLV40_RS09340

6154. MNXR104260_e13
   H2O [cytosol_13] + MNXM3 [cytosol_13] + MNXM145924 [cytosol_13] -> Salmochelin-S4 [extracellular space] + MNXM1 [cytosol_13] + MNXM40333 [cytosol_13] + MNXM9 [cytosol_13]
   Genes: HLV40_RS12200 or (HLV40_RS02750 and HLV40_RS02755 and HLV40_RS02760 and HLV40_RS02765)

6155. MNXR162653_e13
   Serine-glutamine-glycine tripeptide [extracellular space] + H2O [cytosol_13] + MNXM3 [cytosol_13] -> MNXM1 [cytosol_13] + MNXM40333 [cytosol_13] + MNXM9 [cytosol_13] + MNXM1094117 [cytosol_13]
   Genes: HLV40_RS12210

6156. MNXR162665_e13
   MNXM1104857 [extracellular space] + H2O [cytosol_13] + MNXM3 [cytosol_13] -> MNXM1 [cytosol_13] + MNXM40333 [cytosol_13] + MNXM9 [cytosol_13] + MNXM1104857 [cytosol_13]
   Genes: HLV40_RS12270

6157. MNXR104655_e13
   Sulfate [extracellular space] + H2O [cytosol_13] + MNXM3 [cytosol_13] -> MNXM1 [cytosol_13] + MNXM40333 [cytosol_13] + MNXM9 [cytosol_13] + MNXM58 [cytosol_13]
   Genes: HLV40_RS14105

6158. MNXR104732_e13
   Taurine [extracellular space] + H2O [cytosol_13] + MNXM3 [cytosol_13] -> MNXM1 [cytosol_13] + MNXM40333 [cytosol_13] + MNXM9 [cytosol_13] + MNXM282 [cytosol_13]
   Genes: HLV40_RS07875 or HLV40_RS14465

6159. MNXR188928_e13
   Trehalose [extracellular space] + H2O [cytosol_13] + MNXM3 [cytosol_13] -> MNXM1 [cytosol_13] + MNXM40333 [cytosol_13] + MNXM9 [cytosol_13] + MNXM1106022 [cytosol_13]
   Genes: HLV40_RS11390 or HLV40_RS11395

6160. MNXR174895_e13
   L-Tyrosine [extracellular space] + H2O [cytosol_13] + MNXM3 [cytosol_13] -> MNXM1 [cytosol_13] + MNXM40333 [cytosol_13] + MNXM9 [cytosol_13] + MNXM76 [cytosol_13]
   Genes: HLV40_RS04375

6161. MNXR105002_e13
   MNXM76 [cytosol_13] -> L-Tyrosine [extracellular space]
   Genes: HLV40_RS14035

6162. MNXR105003_e13
   H+ [extracellular space] + L-Tyrosine [extracellular space] -> MNXM1 [cytosol_13] + MNXM76 [cytosol_13]
   Genes: HLV40_RS00535

6163. MNXR174895_e5
   L-Tyrosine [extracellular space] + H2O [cytosol_5] + MNXM3 [cytosol_5] -> MNXM1 [cytosol_5] + MNXM9 [cytosol_5] + MNXM76 [cytosol_5] + MNXM40333 [cytosol_5]
   Genes: HLX47_RS09760

6164. MNXR174895_e14
   L-Tyrosine [extracellular space] + H2O [cytosol_14] + MNXM3 [cytosol_14] -> MNXM1 [cytosol_14] + MNXM9 [cytosol_14] + MNXM40333 [cytosol_14] + MNXM76 [cytosol_14]
   Genes: HLV39_RS12985

6165. MNXR174895_e3
   L-Tyrosine [extracellular space] + H2O [cytosol_3] + MNXM3 [cytosol_3] -> MNXM1 [cytosol_3] + MNXM9 [cytosol_3] + MNXM76 [cytosol_3] + MNXM40333 [cytosol_3]
   Genes: HLX45_02350

6166. MNXR174895_e1
   L-Tyrosine [extracellular space] + H2O [cytosol_1] + MNXM3 [cytosol_1] -> MNXM76 [cytosol_1] + MNXM40333 [cytosol_1] + MNXM9 [cytosol_1] + MNXM1 [cytosol_1]
   Genes: HLX43_14350

6167. MNXR105003_e1
   H+ [extracellular space] + L-Tyrosine [extracellular space] -> MNXM76 [cytosol_1] + MNXM1 [cytosol_1]
   Genes: HLX43_04950

6168. MNXR105155_e13
   Urea [extracellular space] + H2O [cytosol_13] + MNXM3 [cytosol_13] -> MNXM1 [cytosol_13] + MNXM40333 [cytosol_13] + MNXM9 [cytosol_13] + MNXM117 [cytosol_13]
   Genes: HLV40_RS05660

6169. MNXR105227_e13
   H+ [extracellular space] + MNXM174 [extracellular space] -> MNXM1 [cytosol_13] + MNXM174 [cytosol_13]
   Genes: HLV40_RS06545

6170. MNXR105297_e13
   Pentanesulfonate [extracellular space] + H2O [cytosol_13] + MNXM3 [cytosol_13] -> MNXM1 [cytosol_13] + MNXM40333 [cytosol_13] + MNXM9 [cytosol_13] + MNXM73204 [cytosol_13]

6171. MNXR94809_e5
   MNXM2604 [cytosol_5] -> MNXM2604 [extracellular space]
   Genes: HLX47_RS10400

6172. MNXR94809_e5_r
   MNXM2604 [extracellular space] -> MNXM2604 [cytosol_5]
   Genes: HLX47_RS12710 and HLX47_RS12720

6173. MNXR100061_e5
   MNXM734590 [extracellular space] -> MNXM734590 [cytosol_5]
   Genes: HLX47_RS11730 or HLX47_RS12040

6174. MNXR100061_e5_r
   MNXM734590 [cytosol_5] -> MNXM734590 [extracellular space]
   Genes: HLX47_RS10705

6175. MNXR100061_e3
   MNXM734590 [extracellular space] -> MNXM734590 [cytosol_3]

6176. MNXR100061_e3_r
   MNXM734590 [cytosol_3] -> MNXM734590 [extracellular space]

6177. export_MNXM734590_5
   MNXM734590 [cytosol_5] -> MNXM734590 [extracellular space]

6178. MNXR191962_e5
   H+ [extracellular space] + Hypoxanthine [extracellular space] -> MNXM1 [cytosol_5] + MNXM732487 [cytosol_5]
   Genes: HLX47_RS05080 and HLX47_RS05070

6179. MNXR146728_e5
   Urea [extracellular space] -> MNXM117 [cytosol_5]
   Genes: HLX47_RS01445

6180. MNXR146728_e5_r
   MNXM117 [cytosol_5] -> Urea [extracellular space]

6181. MNXR105155_e14
   Urea [extracellular space] + H2O [cytosol_14] + MNXM3 [cytosol_14] -> MNXM1 [cytosol_14] + MNXM9 [cytosol_14] + MNXM40333 [cytosol_14] + MNXM117 [cytosol_14]

6182. MNXR146728_e14_r
   MNXM117 [cytosol_14] -> Urea [extracellular space]
   Genes: HLV39_RS08580 or HLV39_RS12020

6183. MNXR146728_e14
   Urea [extracellular space] -> MNXM117 [cytosol_14]
   Genes: HLV39_RS08580 or HLV39_RS12020

6184. MNXR146728_e3
   Urea [extracellular space] -> MNXM117 [cytosol_3]
   Genes: HLX45_11695 or HLX45_13140

6185. MNXR146728_e3_r
   MNXM117 [cytosol_3] -> Urea [extracellular space]

6186. MNXR105227_e5
   H+ [extracellular space] + MNXM174 [extracellular space] -> MNXM1 [cytosol_5] + MNXM174 [cytosol_5]
   Genes: HLX47_RS04570

6187. export_MNXM174_5
   MNXM174 [cytosol_5] -> MNXM174 [extracellular space]

6188. MNXR105227_e14
   H+ [extracellular space] + MNXM174 [extracellular space] -> MNXM1 [cytosol_14] + MNXM174 [cytosol_14]

6189. MNXR105226_e14_r
   MNXM174 [cytosol_14] -> MNXM174 [extracellular space]

6190. MNXR105226_e14
   MNXM174 [extracellular space] -> MNXM174 [cytosol_14]
   Genes: HLV39_RS01175

6191. MNXR105227_e3
   H+ [extracellular space] + MNXM174 [extracellular space] -> MNXM1 [cytosol_3] + MNXM174 [cytosol_3]
   Genes: HLX45_04700

6192. export_MNXM174_3
   MNXM174 [cytosol_3] -> MNXM174 [extracellular space]

6193. MNXR105227_e1
   H+ [extracellular space] + MNXM174 [extracellular space] -> MNXM1 [cytosol_1] + MNXM174 [cytosol_1]
   Genes: HLX43_06585

6194. MNXR191018_e14
   H+ [extracellular space] + MNXM236 [extracellular space] + MNXM3 [cytosol_14] + MNXM727276 [cytosol_14] -> MNXM1 [cytosol_14] + MNXM11 [cytosol_14] + MNXM728294 [cytosol_14] + MNXM1104352 [cytosol_14]
   Genes: HLV39_RS02910 or HLV39_RS09880 or HLV39_RS10055

6195. MNXR157250_e14
   H+ [extracellular space] + MNXM739463 [extracellular space] + MNXM3 [cytosol_14] + MNXM727276 [cytosol_14] -> MNXM1 [cytosol_14] + MNXM11 [cytosol_14] + MNXM728294 [cytosol_14] + MNXM4868 [cytosol_14]
   Genes: HLV39_RS02910 or HLV39_RS12835

6196. MNXR157251_e14
   H+ [extracellular space] + MNXM1094072 [extracellular space] + MNXM3 [cytosol_14] + MNXM727276 [cytosol_14] -> MNXM1 [cytosol_14] + MNXM11 [cytosol_14] + MNXM728294 [cytosol_14] + MNXM1094074 [cytosol_14]
   Genes: HLV39_RS02910 or HLV39_RS06845 or HLV39_RS09830 or HLV39_RS10060 or HLV39_RS12835

6197. MNXR157253_e14
   H+ [extracellular space] + MNXM1108069 [extracellular space] + MNXM3 [cytosol_14] + MNXM727276 [cytosol_14] -> MNXM1 [cytosol_14] + MNXM11 [cytosol_14] + MNXM728294 [cytosol_14] + MNXM735506 [cytosol_14]
   Genes: HLV39_RS02910

6198. MNXR99203_e14
   H+ [extracellular space] + MNXM3382 [extracellular space] + MNXM3 [cytosol_14] + MNXM727276 [cytosol_14] -> MNXM1 [cytosol_14] + MNXM11 [cytosol_14] + MNXM728294 [cytosol_14] + MNXM733470 [cytosol_14]
   Genes: HLV39_RS02910

6199. MNXR99204_e14
   H+ [extracellular space] + MNXM1653 [extracellular space] + MNXM3 [cytosol_14] + MNXM727276 [cytosol_14] -> MNXM1 [cytosol_14] + MNXM11 [cytosol_14] + MNXM728294 [cytosol_14] + MNXM1103616 [cytosol_14]
   Genes: HLV39_RS02910 or HLV39_RS12835

6200. MNXR157257_e14
   H+ [extracellular space] + MNXM1093203 [extracellular space] + MNXM3 [cytosol_14] + MNXM727276 [cytosol_14] -> MNXM1 [cytosol_14] + MNXM11 [cytosol_14] + MNXM728294 [cytosol_14] + MNXM1093205 [cytosol_14]
   Genes: HLV39_RS02910 or HLV39_RS13835

6201. MNXR191039_e14
   H+ [extracellular space] + MNXM750 [extracellular space] + MNXM3 [cytosol_14] + MNXM727276 [cytosol_14] -> MNXM1 [cytosol_14] + MNXM11 [cytosol_14] + MNXM728294 [cytosol_14] + MNXM1093479 [cytosol_14]
   Genes: HLV39_RS02910

6202. MNXR157259_e14
   H+ [extracellular space] + MNXM12480 [extracellular space] + MNXM3 [cytosol_14] + MNXM727276 [cytosol_14] -> MNXM1 [cytosol_14] + MNXM11 [cytosol_14] + MNXM728294 [cytosol_14] + MNXM1093438 [cytosol_14]
   Genes: HLV39_RS02910 or HLV39_RS12835

6203. MNXR157260_e14
   H+ [extracellular space] + MNXM1093966 [extracellular space] + MNXM3 [cytosol_14] + MNXM727276 [cytosol_14] -> MNXM1 [cytosol_14] + MNXM11 [cytosol_14] + MNXM728294 [cytosol_14] + MNXM1093834 [cytosol_14]
   Genes: HLV39_RS02910 or HLV39_RS12835

6204. MNXR157261_e14
   H+ [extracellular space] + MNXM1093971 [extracellular space] + MNXM3 [cytosol_14] + MNXM727276 [cytosol_14] -> MNXM1 [cytosol_14] + MNXM11 [cytosol_14] + MNXM728294 [cytosol_14] + MNXM1094026 [cytosol_14]
   Genes: HLV39_RS02910 or HLV39_RS12835